Benzoate degradation in Shewanella amazonensis (strain ATCC BAA-1098 / SB2B)
Subsystem of Path2Models BMID000000140366, a genome-scale metabolic model of Shewanella amazonensis (strain ATCC BAA-1098 / SB2B). It holds 9 reactions and 15 genes.
The model assigns no subsystems; reactions are grouped by the KEGG pathway of their KEGG reaction, so a group may be only a fragment of its pathway. Arrows are two-way because the pipeline did not curate directions.

1. (S)-3-Hydroxybutanoyl-CoA hydro-lyase, EC 4.2.1.-, 4.2.1.116, 4.2.1.17, 4.2.1.55
   H2O + crotonoyl-CoA(4-) ⇌ (S)-3-hydroxybutanoyl-CoA(4-)  (intracellular)
   Genes: Sama_0032 or Sama_2167 or MetaCyc_GH0T_1408_MONOMER or MetaCyc_GH0T_1427_MONOMER or MetaCyc_GH0T_3172_MONOMER

2. (S)-3-Hydroxybutanoyl-CoA:NADP+ oxidoreductase, EC 1.1.1.157, 1.1.1.35
   H(+) + acetoacetyl-CoA(4-) + NADPH ⇌ (S)-3-hydroxybutanoyl-CoA(4-) + NADP(+)  (intracellular)
   Genes: Sama_0032 or Sama_2167

3. Acetyl-CoA:acetyl-CoA C-acetyltransferase, EC 2.3.1.16, 2.3.1.9
   CoA + acetoacetyl-CoA(4-) ⇌ 2 acetyl-CoA(4-)  (intracellular)
   Genes: Sama_1375

4. Succinyl-CoA:acetyl-CoA C-acyltransferase, EC 2.3.1.-, 2.3.1.16, 2.3.1.174
   CoA + 3-oxoadipyl-CoA(5-) ⇌ acetyl-CoA(4-) + succinyl-CoA(5-)  (intracellular)
   Genes: Sama_0031 or Sama_2168

5. acetaldehyde:NAD+ oxidoreductase (CoA-acetylating), EC 1.2.1.10
   H(+) + NADH(2-) + acetyl-CoA(4-) ⇌ CoA + acetaldehyde + NAD(+)  (intracellular)
   Genes: Sama_1693 or MetaCyc_GH0T_1755_MONOMER

6. 2-Hydroxymuconate semialdehyde:NAD+ 6-oxidoreductase, EC 1.2.1.-, 1.2.1.32, 1.2.1.85
   2-Hydroxymuconate semialdehyde + H2O + NAD(+) ⇌ H(+) + NADH(2-) + (3E)-2-oxohex-3-enedioate  (intracellular)
   Genes: MetaCyc_GH0T_3560_MONOMER

7. 4-Oxalocrotonate carboxy-lyase, EC 4.1.1.77
   H(+) + (3E)-2-oxohex-3-enedioate ⇌ CO(2) + 2-Hydroxy-2,4-pentadienoate  (intracellular)

8. 4-Carboxymuconolactone carboxy-lyase, EC 4.1.1.44
   H(+) + 2-(carboxylatomethyl)-5-oxo-2,5-dihydro-2-furoate(2-) ⇌ CO(2) + 5-oxo-4,5-dihydro-2-furylacetate  (intracellular)
   Genes: Sama_2707

9. 4-Hydroxybenzoyl-CoA hydrolase, EC 3.1.2.23
   H2O + 4-hydroxybenzoyl-CoA(4-) ⇌ H(+) + CoA + 4-hydroxybenzoate  (intracellular)
   Genes: MetaCyc_GH0T_76_MONOMER or MetaCyc_GH0T_1043_MONOMER or MetaCyc_GH0T_3511_MONOMER

Genes: Sama_0032, Sama_2167, MetaCyc_GH0T_1408_MONOMER, MetaCyc_GH0T_1427_MONOMER, MetaCyc_GH0T_3172_MONOMER, Sama_1375, Sama_2707, Sama_0031, Sama_2168, Sama_1693, MetaCyc_GH0T_1755_MONOMER, MetaCyc_GH0T_3560_MONOMER, MetaCyc_GH0T_76_MONOMER, MetaCyc_GH0T_1043_MONOMER, MetaCyc_GH0T_3511_MONOMER